Histidine metabolism - Candidatus Portiera aleyrodidarum BT-QVLC
KEGG pathway plr00340
Organism: Candidatus Portiera aleyrodidarum BT-QVLC (Prokaryotes > Bacteria > other Gammaproteobacteria > Portiera)
Projected from a reference pathway through KEGG orthologs, so not all of it need apply to this organism.
Class: Metabolism > Amino acid metabolism

Histidine biosynthesis, PRPP => histidine (module M00026, partly present)
Step 1: 5-Phospho-alpha-D-ribose 1-diphosphate <=> 1-(5-Phospho-D-ribosyl)-ATP. 1-(5-Phospho-D-ribosyl)-ATP + Diphosphate <=> ATP + 5-Phospho-alpha-D-ribose 1-diphosphate (R01071, EC 2.4.2.17). Catalysed by ATP phosphoribosyltransferase: hisG (PAQ_262); ATP phosphoribosyltransferase regulatory subunit: hisZ (PAQ_050).
Step 2: 1-(5-Phospho-D-ribosyl)-ATP => Phosphoribosyl-AMP. 1-(5-Phospho-D-ribosyl)-ATP + H2O <=> Phosphoribosyl-AMP + Diphosphate (R04035, EC 3.6.1.31). Catalysed by phosphoribosyl-ATP pyrophosphohydrolase: hisE (PAQ_172).
Step 3: Phosphoribosyl-AMP => 5-(5-Phospho-D-ribosylaminoformimino)-1-(5-phosphoribosyl)-imidazole-4-carboxamide. Phosphoribosyl-AMP + H2O <=> 5-(5-Phospho-D-ribosylaminoformimino)-1-(5-phosphoribosyl)-imidazole-4-carboxamide (R04037, EC 3.5.4.19). Catalysed by phosphoribosyl-AMP cyclohydrolase: hisI (PAQ_145).
Step 4: 5-(5-Phospho-D-ribosylaminoformimino)-1-(5-phosphoribosyl)-imidazole-4-carboxamide <=> N-(5'-Phospho-D-1'-ribulosylformimino)-5-amino-1-(5''-phospho-D-ribosyl)-4-imidazolecarboxamide (R04640, EC 5.3.1.16). Catalysed by phosphoribosylformimino-5-aminoimidazole carboxamide ribotide isomerase: hisA (PAQ_274).
Step 5: N-(5'-Phospho-D-1'-ribulosylformimino)-5-amino-1-(5''-phospho-D-ribosyl)-4-imidazolecarboxamide => D-erythro-1-(Imidazol-4-yl)glycerol 3-phosphate. N-(5'-Phospho-D-1'-ribulosylformimino)-5-amino-1-(5''-phospho-D-ribosyl)-4-imidazolecarboxamide + L-Glutamine <=> D-erythro-1-(Imidazol-4-yl)glycerol 3-phosphate + 1-(5'-Phosphoribosyl)-5-amino-4-imidazolecarboxamide + L-Glutamate (R04558, EC 4.3.2.10). Catalysed by imidazole glycerol-phosphate synthase subunit HisF: hisF (PAQ_273); imidazole glycerol-phosphate synthase subunit HisH: hisH (PAQ_275).
Step 6: D-erythro-1-(Imidazol-4-yl)glycerol 3-phosphate => 3-(Imidazol-4-yl)-2-oxopropyl phosphate. D-erythro-1-(Imidazol-4-yl)glycerol 3-phosphate <=> 3-(Imidazol-4-yl)-2-oxopropyl phosphate + H2O (R03457, EC 4.2.1.19). Catalysed by imidazoleglycerol-phosphate dehydratase: hisB (PAQ_276).
Step 7: 3-(Imidazol-4-yl)-2-oxopropyl phosphate <=> L-Histidinol phosphate. L-Histidinol phosphate + 2-Oxoglutarate <=> 3-(Imidazol-4-yl)-2-oxopropyl phosphate + L-Glutamate (R03243, EC 2.6.1.9). Catalysed by histidinol-phosphate aminotransferase: hisC (PAQ_272).
Step 8: L-Histidinol phosphate => L-Histidinol. Reaction R03013. No gene is listed for this step.
Step 9: L-Histidinol => L-Histidinal. Reaction R03012. No gene is listed for this step.
Step 10: L-Histidinal => L-Histidine. Reaction R01163. No gene is listed for this step.
